Path2Models BMID000000141517: Toluene degradation
Organism: Francisella tularensis subsp. novicida (strain U112)
1 reaction and 1 gene.
The model assigns no subsystems; reactions are grouped by the KEGG pathway of their KEGG reaction, so a group may be only a fragment of its pathway. Arrows are two-way because the pipeline did not curate directions.

reaction | equation | compartment | EC | gene rule | PMID
Toluene,NADPH:oxogen oxidoreductase (3-hydroxylating) | H2O + 3-phenylphenol + NADP(+) <-> H(+) + dioxygen + NADPH + toluene | intracellular | 1.14.13.- | FTN_0352 | -